A KEGG organism pathway
Organism: Klebsiella pneumoniae blaNDM-1 (Prokaryotes > Bacteria > Enterobacteria > Klebsiella)
Projected from a reference pathway through KEGG orthologs, so not all of it need apply to this organism.

## Genes
- FH42_26280: DNA polymerase III subunit theta [K02345; EC 2.7.7.7]
- FH42_07885: DNA polymerase III subunit theta [K02345; EC 2.7.7.7]
- FH42_22000: DNA polymerase III subunit epsilon [K02342; EC 2.7.7.7]
- dnaE (FH42_21830): DNA polymerase III subunit alpha [K02337; EC 2.7.7.7]
- FH42_23200: DNA polymerase III subunits gamma and tau [K02343; EC 2.7.7.7]
- FH42_01335: DNA polymerase III subunit delta' [K02341; EC 2.7.7.7]
- holA (FH42_24405): DNA polymerase III subunit delta [K02340; EC 2.7.7.7]
- FH42_20670: DNA polymerase III subunit psi [K02344; EC 2.7.7.7]
- FH42_19720: DNA polymerase III subunit chi [K02339; EC 2.7.7.7]
- FH42_16910: DNA polymerase III subunit beta [K02338; EC 2.7.7.7]
- FH42_13275: DNA helicase [K02314; EC 5.6.2.3]
- FH42_18525: DNA helicase [K02314; EC 5.6.2.3]
- dnaG (FH42_13645): DNA primase [K02316; EC 2.7.7.101]
- FH42_18560: single-stranded DNA-binding protein [K03111]
- FH42_26270: single-stranded DNA-binding protein [K03111]
- FH42_21995: ribonuclease H [K03469; EC 3.1.26.4]
- rnhB (FH42_21825): ribonuclease HII [K03470; EC 3.1.26.4]
- FH42_17205: DNA polymerase I [K02335; EC 2.7.7.7]
- ligB (FH42_16325): NAD-dependent DNA ligase LigB [K01972; EC 6.5.1.2]
- ligA (FH42_09905): NAD-dependent DNA ligase LigA [K01972; EC 6.5.1.2]

This pathway is DNA replication - Klebsiella pneumoniae blaNDM-1.
KEGG pathway kpb03030
Class: Genetic Information Processing > Replication and repair

A complex network of interacting proteins and enzymes is required for DNA replication. Generally, DNA replication follows a multistep enzymatic pathway. At the DNA replication fork, a DNA helicase (DnaB or MCM complex) precedes the DNA synthetic machinery and unwinds the duplex parental DNA in cooperation with the SSB or RPA. On the leading strand, replication occurs continuously in a 5 to 3 direction, whereas on the lagging strand, DNA replication occurs discontinuously by synthesis and joining of short Okazaki fragments. In prokaryotes, the leading strand replication apparatus consists of a DNA polymerase (pol III core), a sliding clamp (beta), and a clamp loader (gamma delta complex). The DNA primase (DnaG) is needed to form RNA primers. Normally, during replication of the lagging-strand DNA template, an RNA primer is removed either by an RNase H or by the 5 to 3 exonuclease activity of DNA pol I, and the DNA ligase joins the Okazaki fragments. In eukaryotes, three DNA polymerases (alpha, delta, and epsilon) have been identified. DNA primase forms a permanent complex with DNA polymerase alpha. PCNA and RFC function as a clamp and a clamp loader. FEN 1 and RNase H1 remove the RNA from the Okazaki fragments and DNA ligase I joins the DNA.
